Cardiolipin Biosynthesis CL(a-13:0/15:0/a-15:0/i-18:0) (SMP0678825)

Organism: Rattus norvegicus
Category: Metabolite Pathway / Metabolic
Propagated by homology from SMP0232142

Description:
Cardiolipin (CL) is an important component of the inner mitochondrial membrane where it constitutes about 20% of the total lipid composition. It is essential for the optimal function of numerous enzymes that are involved in mitochondrial energy metabolism (Wikipedia). Cardiolipin biosynthesis occurs mainly in the mitochondria, but there also exists an alternative synthesis route for CDP-diacylglycerol that takes place in the endoplasmic reticulum. This second route may supplement this pathway. All membrane-localized enzymes are coloured dark green in the image. First, dihydroxyacetone phosphate (or glycerone phosphate) from glycolysis is used by the cytosolic enzyme glycerol-3-phosphate dehydrogenase [NAD(+)] to synthesize sn-glycerol 3-phosphate. Second, the mitochondrial outer membrane enzyme glycerol-3-phosphate acyltransferase esterifies an acyl-group to the sn-1 position of sn-glycerol 3-phosphate to form 1-acyl-sn-glycerol 3-phosphate (lysophosphatidic acid or LPA). Third, the enzyme 1-acyl-sn-glycerol-3-phosphate acyltransferase converts LPA into phosphatidic acid (PA or 1,2-diacyl-sn-glycerol 3-phosphate) by esterifying an acyl-group to the sn-2 position of the glycerol backbone. PA is then transferred to the inner mitochondrial membrane to continue cardiolipin synthesis. Fourth, magnesium-dependent phosphatidate cytidylyltransferase catalyzes the conversion of PA into CDP-diacylglycerol. Fifth, CDP-diacylglycerol--glycerol-3-phosphate 3-phosphatidyltransferase synthesizes phosphatidylglycerophosphate (PGP). Sixth, phosphatidylglycerophosphatase and protein-tyrosine phosphatase dephosphorylates PGP to form phosphatidylglycerol (PG). Last, cardiolipin synthase catalyzes the synthesis of cardiolipin by transferring a phosphatidyl group from a second CDP-diacylglycerol to PG. It requires a divalent metal cation cofactor.

References:
PMID 15057822, PMID 22673903, PMID 15489334, PMID 15632090